Model Exported from COBRA Toolbox (emilpaulitz/PCM), a genome-scale metabolic model of an organism or community that the file does not name: subsystems with one or two reactions (part 1 of 2)

- alpha-Ketoglutarate, 2-Oxoglutarate + Glutamine + 2 H+, proton + 2 Reduced ferredoxin → 2 Glutamate + 2 Oxidized ferredoxin in the chloroplast. L-glutamate:ferredoxin oxidoreductase (transaminating) (EC 1.4.7.1), encoded by ATBla_1_2G40390 or ATBla_1_5G13020 or ATBla_1_5G52220.
Subsystem: MetaCyc:L-glutamate biosynthesis V

- alpha-Ketoglutarate, 2-Oxoglutarate + Glutamine + 2 H+, proton + 2 Reduced ferredoxin → 2 Glutamate + 2 Oxidized ferredoxin in the chloroplast. L-glutamate:ferredoxin oxidoreductase (transaminating) (EC 1.4.7.1), encoded by ATBla_1_2G40390 or ATBla_1_5G13020 or ATBla_1_5G52220.
- Adenosine 5-triphosphate + Ammonia + Glutamate → Adenosine 5-diphosphate + Orthophosphate + Glutamine + H+, proton in the chloroplast. Gln synthetase (EC 6.3.1.2), encoded by ATBla_1_5G35910.
Subsystem: MetaCyc:ammonia assimilation cycle II

- alpha-Ketoglutarate, 2-Oxoglutarate + Glutamine + 2 H+, proton + 2 Reduced ferredoxin → 2 Glutamate + 2 Oxidized ferredoxin in the chloroplast. L-glutamate:ferredoxin oxidoreductase (transaminating) (EC 1.4.7.1), encoded by ATBla_1_2G40390 or ATBla_1_5G13020 or ATBla_1_5G52220.
- Adenosine 5-triphosphate + Ammonia + Glutamate → Adenosine 5-diphosphate + Orthophosphate + Glutamine + H+, proton in the chloroplast. Gln synthetase (EC 6.3.1.2), encoded by ATBla_1_5G35910.
Subsystem: MetaCyc:glutamate-glutamine shuttle

- NADH + alpha-Ketoglutarate, 2-Oxoglutarate + Glutamine + H+, proton → NAD+ + 2 Glutamate in the chloroplast. L-glutamate:NAD+ oxidoreductase (transaminating) (EC 1.4.1.14), encoded by ATBla_1_5G52220.
Subsystem: MetaCyc:L-glutamate biosynthesis IV

- NADH + alpha-Ketoglutarate, 2-Oxoglutarate + Glutamine + H+, proton → NAD+ + 2 Glutamate in the chloroplast. L-glutamate:NAD+ oxidoreductase (transaminating) (EC 1.4.1.14), encoded by ATBla_1_5G52220.
- Adenosine 5-triphosphate + Ammonia + Glutamate → Adenosine 5-diphosphate + Orthophosphate + Glutamine + H+, proton in the chloroplast. Gln synthetase (EC 6.3.1.2), encoded by ATBla_1_5G35910.
Subsystem: MetaCyc:ammonia assimilation cycle I

- NADPH + H+, proton + Glutathione disulfide → NADP+ + 2 Glutathione in the chloroplast. glutathione:NADP+ oxidoreductase (EC 1.8.1.7), encoded by ATBla_1_3G50220.
- Hydrogen peroxide + 2 Glutathione → 2 H2O, water + Glutathione disulfide in the chloroplast. glutathione:hydrogen-peroxide oxidoreductase (EC 1.11.1.9), encoded by At4g31870. Imported from aragem model, gpr from Uniprot
Subsystem: MetaCyc:glutathione-peroxide redox reactions

- Adenosine 5-triphosphate + Uridine 5-phosphate ⇌ Adenosine 5-diphosphate + Uridine diphosphate in the chloroplast. ATP:UMP phosphotransferase (EC 2.7.4.14, 2.7.4.22), encoded by At3g18680.
- Adenosine 5-triphosphate + Uridine diphosphate → Adenosine 5-diphosphate + Uridine triphosphate in the chloroplast. ATP:UDP phosphotransferase (EC 2.7.4.6), encoded by ATBla_1_5G61990.
Subsystem: MetaCyc:UTP and CTP de novo biosynthesis

- Serine → Ammonia + Pyruvate in the chloroplast. L-serine ammonia-lyase (EC 4.3.1.19, 4.3.1.17), encoded by ATBla_1_3G18820.
Subsystem: MetaCyc:glycine degradation

- H2O, water + NAD+ + Acetaldehyde → NADH + Acetate + 2 H+, proton in the chloroplast. acetaldehyde:NAD+ oxidoreductase (EC 1.2.1.3, 1.2.1.5), encoded by At4g34240. Imported from aragem model, gpr from Uniprot
- Adenosine 5-triphosphate + CoA + Acetate → Diphosphate, Pyrophosphate + Adenosine 5-monophosphate + [FA0705] CoA 2:0 [Acetyl coenzyme A] in the chloroplast. Acetate:CoA ligase (AMP-forming) (EC 6.2.1.1), no gene assigned.
Subsystem: MetaCyc:ethanol degradation II

- H2O, water + Glutamine → Ammonia + Glutamate in the chloroplast. L-glutamine amidohydrolase (EC 1.4.7.1, 2.6.1.85, 6.3.4.2, 6.3.5.5), encoded by ATBla_1_2G28310 or ATBla_1_2G40390 or ATBla_1_5G13020 or ATBla_1_5G52220.
Subsystem: MetaCyc:L-glutamine degradation I

- 2 H+, proton + 2 Superoxide ⇌ O2, oxygen + Hydrogen peroxide in the chloroplast. superoxide:superoxide oxidoreductase (EC 1.15.1.1), encoded by ATBla_1_2G27630.
- 2 Hydrogen peroxide → 2 H2O, water + O2, oxygen in the chloroplast. hydrogen-peroxide:hydrogen-peroxide oxidoreductase (EC 1.11.1.21, 1.11.1.6), no gene assigned. Imported from aragem model, gpr from Uniprot
Subsystem: MetaCyc:superoxide radicals degradation

- NAD+ + Malate ⇌ NADH + Oxaloacetate + H+, proton in the chloroplast. (S)-malate:NAD+ oxidoreductase (EC 1.1.1.37), encoded by ATBla_1_3G43360.
Subsystem: MetaCyc:malate-oxaloacetate shuttle I

- NAD+ + Malate ⇌ NADH + Oxaloacetate + H+, proton in the chloroplast. (S)-malate:NAD+ oxidoreductase (EC 1.1.1.37), encoded by ATBla_1_3G43360.
- NADP+ + Malate ⇌ NADPH + Oxaloacetate + H+, proton in the chloroplast. (S)-malate:NADP+ oxidoreductase (EC 1.1.1.82), encoded by ATBla_1_5G57070.
Subsystem: MetaCyc:malate-oxaloacetate shuttle II

- alpha-Ketoglutarate, 2-Oxoglutarate + Aspartate ⇌ Glutamate + Oxaloacetate in the chloroplast. L-Aspartate:2-oxoglutarate aminotransferase (EC 2.6.1.1), encoded by ATBla_1_2G22170 or ATBla_1_4G38830.
Subsystem: MetaCyc:L-aspartate biosynthesis

- alpha-Ketoglutarate, 2-Oxoglutarate + Aspartate ⇌ Glutamate + Oxaloacetate in the chloroplast. L-Aspartate:2-oxoglutarate aminotransferase (EC 2.6.1.1), encoded by ATBla_1_2G22170 or ATBla_1_4G38830.
Subsystem: MetaCyc:L-aspartate degradation I

- Adenosine 5-triphosphate + Aspartate → Adenosine 5-diphosphate + Aspartyl-4-phosphate in the chloroplast. ATP:L-aspartate 4-phosphotransferase (EC 2.7.2.4), encoded by ATBla_1_1G37930 or ATBla_1_3G11080 or ATBla_1_4G26780 or ATBla_1_5G21210.
- NADP+ + Orthophosphate + Aspartate 4-semialdehyde ⇌ NADPH + H+, proton + Aspartyl-4-phosphate in the chloroplast. L-Aspartate-4-semialdehyde:NADP+ oxidoreductase (phosphorylating) (EC 1.2.1.11), no gene assigned.
Subsystem: MetaCyc:L-homoserine biosynthesis

- Adenosine 5-triphosphate + Cytidine 5-monophosphate ⇌ Adenosine 5-diphosphate + CDP in the chloroplast. ATP:CMP phosphotransferase (EC 2.7.4.14, 2.7.4.25), no gene assigned. Imported from aragem model, gpr from Uniprot
- Adenosine 5-triphosphate + CDP → Adenosine 5-diphosphate + Cytidine triphosphate in the chloroplast. ATP:CDP phosphotransferase (EC 2.7.4.6), encoded by ATBla_1_5G61990.
Subsystem: MetaCyc:CMP phosphorylation

- alpha-Ketoglutarate, 2-Oxoglutarate + Phenylalanine ⇌ Glutamate + Phenylpyruvate in the chloroplast. L-Phenylalanine:2-oxoglutarate aminotransferase (EC 2.6.1.1, 2.6.1.9), encoded by ATBla_1_2G22170 or ATBla_1_4G38830.
Subsystem: MetaCyc:L-phenylalanine degradation III

- NADP+ + D-Glucose 6-phosphate → NADPH + 3 H+, proton + Glucono-delta-lactone-6-phosphate in the chloroplast. D-glucose-6-phosphate:NADP+ 1-oxidoreductase (EC 1.1.1.49), encoded by ATBla_1_1G18270 or ATBla_1_1G32530 or ATBla_1_5G21040 or ATBla_1_5G36060.
- H2O, water + Glucono-delta-lactone-6-phosphate → H+, proton + 6-Phospho-D-gluconate in the chloroplast. 6-Phosphogluconolactonase (EC 3.1.1.31), encoded by ATBla_1_5G31270.
Subsystem: MetaCyc:pentose phosphate pathway (oxidative branch) I

- NADH + H+, proton + glycerone phosphate → NAD+ + sn-Glycerol 3-phosphate in the chloroplast. sn-Glycerol-3-phosphate:NAD+ 2-oxidoreductase (EC 1.1.1.8), no gene assigned.
Subsystem: MetaCyc:glycerol-3-phosphate shuttle

- Adenosine 5-triphosphate + Glutamate + Cysteine → Adenosine 5-diphosphate + Orthophosphate + gamma-L-Glutamyl-L-cysteine in the chloroplast. L-glutamate:L-cysteine gamma-ligase (ADP-forming) (EC 6.3.2.2), encoded by ATBla_1_4G29940.
- Adenosine 5-triphosphate + Glycine + gamma-L-Glutamyl-L-cysteine → Adenosine 5-diphosphate + Orthophosphate + Glutathione + 2 H+, proton in the chloroplast. gamma-L-glutamyl-L-cysteine:glycine ligase (ADP-forming) (EC 6.3.2.3), encoded by At5g27380. Imported from aragem model, gpr from Uniprot
Subsystem: MetaCyc:glutathione biosynthesis

- Hydrosulfide + O-Acetyl-L-serine → Acetate + Cysteine in the chloroplast. O3-acetyl-L-serine:hydrogen-sulfide 2-amino-2-carboxyethyltransferase; (EC 2.5.1.47), encoded by ATBla_1_2G42960.
Subsystem: MetaCyc:L-cysteine biosynthesis I

- alpha-Ketoglutarate, 2-Oxoglutarate + L-Leucine ⇌ Glutamate + 4-Methyl-2-oxopentanoate in the chloroplast. L-Leucine:2-oxoglutarate aminotransferase (EC 2.6.1.42), encoded by ATBla_1_3G45410.
Subsystem: MetaCyc:L-leucine degradation I

- [PR0101] Isopentenyl_diphosphate ⇌ Dimethylallyl_diphosphate in the chloroplast. isopentenyl-diphosphate Delta3-Delta2-isomerase (EC 5.3.3.2), encoded by ATBla_1_3G11860 or ATBla_1_5G24240.
Subsystem: MetaCyc:mevalonate pathway I (eukaryotes and bacteria)

- Adenosine 5-triphosphate + dADP → Adenosine 5-diphosphate + dATP in the chloroplast. ATP:dADP phosphotransferase (EC 2.7.4.6), encoded by ATBla_1_5G61990.
Subsystem: MetaCyc:adenosine deoxyribonucleotides de novo biosynthesis I

- Adenosine 5-triphosphate + dADP → Adenosine 5-diphosphate + dATP in the chloroplast. ATP:dADP phosphotransferase (EC 2.7.4.6), encoded by ATBla_1_5G61990.
- Adenosine 5-triphosphate + H+, proton + dGDP → Adenosine 5-diphosphate + dGTP in the chloroplast. ATP:dGDP phosphotransferase (EC 2.7.4.6), encoded by At4g11010 or At4g23900 or At5g63310.
Subsystem: MetaCyc:purine deoxyribonucleosides salvage

- NADP+ + H+, proton + 2 Reduced ferredoxin ⇌ NADPH + 2 Oxidized ferredoxin in the chloroplast. Ferredoxin:NADP+ oxidoreductase (EC 1.18.1.2), encoded by ATBla_1_1G28530 and ATBla_1_5G64950.
Subsystem: MetaCyc:photosynthesis light reactions I (plastocyanin)

- alpha-Ketoglutarate, 2-Oxoglutarate + L-Valine ⇌ Glutamate + 3-Methyl-2-oxobutanoate in the chloroplast. L-Valine:2-oxoglutarate aminotransferase (EC 2.6.1.42), encoded by ATBla_1_3G45410.
Subsystem: MetaCyc:L-valine degradation I

- H+, proton + Prephenate ⇌ H2O, water + CO2, carbon dioxide + Phenylpyruvate in the chloroplast. prephenate hydro-lyase (decarboxylating; phenylpyruvate-forming) (EC 4.2.1.91, 4.2.1.51), encoded by ATBla_1_1G17120 or ATBla_1_2G27290 or ATBla_1_3G16850 or ATBla_1_5G29490.
Subsystem: MetaCyc:L-phenylalanine biosynthesis III (cytosolic, plants)

- Adenosine 5-triphosphate + Carbamate ⇌ Adenosine 5-diphosphate + H+, proton + Carbamoyl phosphate in the chloroplast. ATP:carbamate phosphotransferase (EC 6.3.5.5), encoded by ATBla_1_1G36610 or ATBla_1_3G36820.
- L-Ornithine + Carbamoyl phosphate ⇌ Orthophosphate + L-Citrulline in the chloroplast. Carbamoyl-phosphate:L-ornithine carbamoyltransferase (EC 2.1.3.3), encoded by ATBla_1_1G67410.
Subsystem: MetaCyc:L-citrulline degradation

- Adenosine 5-triphosphate + Homoserine → Adenosine 5-diphosphate + H+, proton + O-Phosphohomoserine in the chloroplast. H-Ser kinase (EC 2.7.1.39), encoded by ATBla_1_2G17480.
- H2O, water + O-Phosphohomoserine → Orthophosphate + L-Threonine in the chloroplast. O-phospho-L-homoserine phosphate-lyase (adding water;L-threonine-forming) (EC 4.2.3.1), encoded by ATBla_1_1G65010 or ATBla_1_4G36760.
Subsystem: MetaCyc:L-threonine biosynthesis

- [FA0705] CoA 3:1;O2 [Malonyl-Coenzyme A] + holo-[acyl-carrier-protein] ⇌ CoA + Malonyl-acyl-carrier-protein in the chloroplast. malonyl-CoA:[acyl-carrier-protein] S-malonyltransferase (EC 2.3.1.39, 2.3.1.85, 2.3.1.86, 2.3.1.-), encoded by ATBla_1_2G29520.
Subsystem: Fatty acid metabolism

- H2O, water + Phosphoenolpyruvate + Erythrose 4-phosphate ⇌ Orthophosphate + 3-Deoxy-D-arabino-heptulosonate-7-phosphate in the chloroplast. Phosphoenolpyruvate:D-erythrose-4-phosphate C-(1-carboxyvinyl)transferase (phosphate hydrolysing, 2-carboxy-2-oxoethyl-forming) (EC 2.5.1.54), encoded by ATBla_1_1G30810 or ATBla_1_4G40410 or ATBla_1_4G46870.
- 3-Deoxy-D-arabino-heptulosonate-7-phosphate → Orthophosphate + 3-Dehydroquinate in the chloroplast. 2-Dehydro-3-deoxy-D-arabino-heptonate 7-phosphate phosphate-lyase (cyclyzing) (EC 4.2.3.4), encoded by ATBla_1_5G64880.
Subsystem: MetaCyc:3-dehydroquinate biosynthesis I

- alpha-Ketoglutarate, 2-Oxoglutarate + H+, proton + L-Isoleucine ⇌ Glutamate + (S)-3-Methyl-2-oxopentanoic acid in the chloroplast. L-Isoleucine:2-oxoglutarate aminotransferase (EC 2.6.1.42), encoded by ATBla_1_3G45410.
Subsystem: MetaCyc:L-isoleucine degradation I

- alpha-D-Glucose 6-phosphate ⇌ D-Fructose 6-phosphate in the chloroplast. alpha-D-Glucose 6-phosphate ketol-isomerase (EC 5.3.1.9), encoded by ATBla_1_4G31460.
Subsystem: MetaCyc:UDP-N-acetyl-D-glucosamine biosynthesis II

- alpha-D-Glucose 6-phosphate ⇌ D-Fructose 6-phosphate in the chloroplast. alpha-D-Glucose 6-phosphate ketol-isomerase (EC 5.3.1.9), encoded by ATBla_1_4G31460.
Subsystem: MetaCyc:sucrose degradation III (sucrose invertase)

- 3-Dehydroquinate ⇌ H2O, water + 3-Dehydroshikimate in the chloroplast. 3-dehydroquinate hydro-lyase (EC 4.2.1.10), encoded by ATBla_1_3G15530.
Subsystem: MetaCyc:gallate biosynthesis

- L-glutamic ⇌ H2O, water + H+, proton + (S)-1-pyrroline-5-carboxylate in the chloroplast. (spontaneous), no gene assigned.
Subsystem: MetaCyc:L-proline biosynthesis I (from L-glutamate)

- L-glutamic ⇌ H2O, water + H+, proton + (S)-1-pyrroline-5-carboxylate in the chloroplast. (spontaneous), no gene assigned.
- alpha-Ketoglutarate, 2-Oxoglutarate + L-Ornithine + H+, proton ⇌ Glutamate + L-glutamic in the chloroplast. L-ornithine:2-oxo-acid aminotransferase (EC 2.6.1.13), no gene assigned. Evidence and GPR from Uniprot or BRENDA
Subsystem: MetaCyc:L-proline biosynthesis III (from L-ornithine)

- L-glutamic ⇌ H2O, water + H+, proton + (S)-1-pyrroline-5-carboxylate in the chloroplast. (spontaneous), no gene assigned.
Subsystem: MetaCyc:L-proline degradation I

- O-Acetyl-L-serine + Hydrogen selenide → Acetate + H+, proton + L-Selenocysteine in the chloroplast. O3-Acetyl-L-serine acetate-lyase (adding hydrogen sulfide) (EC 2.5.1.47), encoded by ATBla_1_2G42960.
- H2O, water + L-Selenocystathionine → Ammonia + Pyruvate + Selenohomocysteine in the chloroplast. selenocystathionine L-homocysteine-lyase (deaminating) (EC 4.4.1.13), encoded by At3g57050.
Subsystem: MetaCyc:seleno-amino acid biosynthesis (plants)

- Lycopene → gamma-carotene in the chloroplast. carotenoid beta-end group lyase (decyclizing) (EC 5.5.1.19), no gene assigned.
- gamma-carotene → beta-Carotene in the chloroplast. carotenoid beta-end group lyase (decyclizing) (EC 5.5.1.19), no gene assigned.
Subsystem: MetaCyc:beta-carotene biosynthesis

- O2, oxygen + 2 H+, proton + 2 Reduced ferredoxin + Zeaxanthin → H2O, water + 2 Oxidized ferredoxin + Antheraxanthin in the chloroplast. zeaxanthin,NADH:oxygen oxidoreductase (EC 1.14.15.21), encoded by ATBla_1_5G65780.
- O2, oxygen + 2 H+, proton + 2 Reduced ferredoxin + Antheraxanthin → H2O, water + 2 Oxidized ferredoxin + Violaxanthin in the chloroplast. zeaxanthin,NADH:oxygen oxidoreductase (EC 1.14.15.21), encoded by ATBla_1_5G65780.
Subsystem: MetaCyc:violaxanthin, antheraxanthin and zeaxanthin interconversion

- Violaxanthin ⇌ neoxanthin in the chloroplast. violaxanthin-neoxanthin isomerase (epoxide-opening) (EC 5.3.99.9), no gene assigned.
- neoxanthin ⇌ 9'-cis-Neoxanthin in the chloroplast. rxn04758 (EC 1.14.15.24), encoded by ATBla_1_4G32560 or ATBla_1_5G51340.
Subsystem: MetaCyc:neoxanthin biosynthesis

- O2, oxygen + 9'-cis-Neoxanthin ⇌ Xanthoxin + C25-Allenic-apo-aldehyde in the chloroplast. 9'-cis-Neoxanthin:9-cis-epoxycarotenoid dioxygenase (EC 1.13.11.51), encoded by ATBla_1_3G23530.
Subsystem: MetaCyc:abscisic acid biosynthesis

- O2, oxygen + 2 H+, proton + 2 Reduced ferredoxin + beta-Carotene → H2O, water + 2 Oxidized ferredoxin + beta-Cryptoxanthin in the chloroplast. beta-carotene,reduced ferredoxin [iron-sulfur] cluster:oxygen 3-oxidoreductase (EC 1.14.15.24), encoded by ATBla_1_4G32560 or ATBla_1_5G51340.
- O2, oxygen + 2 H+, proton + 2 Reduced ferredoxin + beta-Cryptoxanthin → H2O, water + 2 Oxidized ferredoxin + Zeaxanthin in the chloroplast. beta-cryptoxanthin,reduced ferredoxin [iron-sulfur] cluster:oxygen 3-oxidoreductase (EC 1.14.15.24), encoded by ATBla_1_4G32560 or ATBla_1_5G51340.
Subsystem: MetaCyc:zeaxanthin biosynthesis

- beta-D-glucose 6-phosphate ⇌ Glucose 1-phosphate in the chloroplast. Phosphoglucomutase (EC 5.4.2.2), encoded by ATBla_1_5G50610.
- 2 H+, proton + Glucose 1-phosphate ⇌ D-Glucose 6-phosphate in the chloroplast. alpha-D-glucose 1,6-phosphomutase (EC 5.4.2.2), encoded by ATBla_1_5G50610.
Subsystem: MetaCyc:GDP-alpha-D-glucose biosynthesis

- beta-D-glucose 6-phosphate ⇌ Glucose 1-phosphate in the chloroplast. Phosphoglucomutase (EC 5.4.2.2), encoded by ATBla_1_5G50610.
- 2 H+, proton + Glucose 1-phosphate ⇌ D-Glucose 6-phosphate in the chloroplast. alpha-D-glucose 1,6-phosphomutase (EC 5.4.2.2), encoded by ATBla_1_5G50610.
Subsystem: MetaCyc:dTDP-beta-L-rhamnose biosynthesis

- Hydrogen peroxide + 2 Ascorbate → 2 H2O, water + 2 Monodehydroascorbate in the chloroplast. L-ascorbate peroxidase (EC 1.11.1.11), encoded by ATBla_1_1G69360 or ATBla_1_4G15710.
Subsystem: MetaCyc:ascorbate glutathione cycle

- H+, proton + Bicarbonate ⇌ H2O, water + CO2, carbon dioxide in the chloroplast. carbonate hydro-lyase (carbon-dioxide-forming) (EC 4.2.1.1), encoded by ATBla_1_3G10570.
Subsystem: MetaCyc:CO2 fixation into oxaloacetate (anaplerotic)

- H+, proton + Bicarbonate ⇌ H2O, water + CO2, carbon dioxide in the chloroplast. carbonate hydro-lyase (carbon-dioxide-forming) (EC 4.2.1.1), encoded by ATBla_1_3G10570.
Subsystem: MetaCyc:cyanate degradation

- Adenosine 5-triphosphate + Sulfate + H+, proton → Diphosphate, Pyrophosphate + Adenosine 5-phosphosulfate in the chloroplast. ATP sulfurylase (EC 2.7.7.4), encoded by ATBla_1_3G32120 or ATBla_1_4G21530 or ATBla_1_5G42940.
- Adenosine 5-triphosphate + 3 H+, proton + Adenosine 5-phosphosulfate → Adenosine 5-diphosphate + 3'-Phosphoadenylyl sulfate in the chloroplast. ATP:adenylylsulfate 3'-phosphotransferase (EC 2.7.1.25), encoded by At2g14750 or At4g39940 or At5g67520. Imported from aragem model, gpr from Uniprot
Subsystem: MetaCyc:sulfate activation for sulfonation

- H2O, water + 2 Adenosine 5-triphosphate + Glutamine + Bicarbonate → 2 Adenosine 5-diphosphate + Orthophosphate + Glutamate + 2 H+, proton + Carbamoyl phosphate in the chloroplast. CBP synthase (EC 6.3.5.5), encoded by ATBla_1_1G36610 and ATBla_1_3G36820.
Subsystem: MetaCyc:UMP biosynthesis I

- H2O, water + 2 Adenosine 5-triphosphate + Glutamine + Bicarbonate → 2 Adenosine 5-diphosphate + Orthophosphate + Glutamate + 2 H+, proton + Carbamoyl phosphate in the chloroplast. CBP synthase (EC 6.3.5.5), encoded by ATBla_1_1G36610 and ATBla_1_3G36820.
Subsystem: UMP synthesis

- Adenosine 5-triphosphate + Ammonia + Glutamate → Adenosine 5-diphosphate + Orthophosphate + Glutamine + H+, proton in the chloroplast. Gln synthetase (EC 6.3.1.2), encoded by ATBla_1_5G35910.
Subsystem: MetaCyc:L-glutamine biosynthesis I

- Adenosine 5-triphosphate + Ammonia + Glutamate → Adenosine 5-diphosphate + Orthophosphate + Glutamine + H+, proton in the chloroplast. Gln synthetase (EC 6.3.1.2), encoded by ATBla_1_5G35910.
Subsystem: glutamine synthesis

- Adenosine 5-triphosphate + NAD+ → NADP+ + Adenosine 5-diphosphate + H+, proton in the chloroplast. NAD kinase (EC 2.7.1.23), encoded by ATBla_1_1G30030.
Subsystem: MetaCyc:NADP biosynthesis

- Adenosine 5-triphosphate + NAD+ → NADP+ + Adenosine 5-diphosphate + H+, proton in the chloroplast. NAD kinase (EC 2.7.1.23), encoded by ATBla_1_1G30030.
Subsystem: NADP synthesis

- 8 H+, proton + Nitrite + 6 Reduced ferredoxin → 2 H2O, water + Ammonia + 6 Oxidized ferredoxin in the chloroplast. Fd-NO2 reductase (EC 1.7.7.1), encoded by ATBla_1_2G16280.
Subsystem: MetaCyc:nitrate reduction II (assimilatory)

- 8 H+, proton + Nitrite + 6 Reduced ferredoxin → 2 H2O, water + Ammonia + 6 Oxidized ferredoxin in the chloroplast. Fd-NO2 reductase (EC 1.7.7.1), encoded by ATBla_1_2G16280.
Subsystem: nitrate assimilation

- H2O, water + Diphosphate, Pyrophosphate → 2 Orthophosphate + H+, proton in the chloroplast. inorganic PPiase (EC 3.6.1.1), encoded by ATBla_1_5G18010.
- Uridine triphosphate + H+, proton + Glucose 1-phosphate ⇌ Diphosphate, Pyrophosphate + UDP-Glucose in the chloroplast. UDPG pyrophosphorylase (EC 2.7.7.9), encoded by ATBla_1_3G51550.
Subsystem: pyrophosphate recycling

- glycerone phosphate + iminoaspartate → 2 H2O, water + Orthophosphate + H+, proton + quinolinate in the chloroplast. Quinolinate synthase (EC 2.5.1.72), encoded by ATBla_1_5G49180.
- 2 H+, proton + 5-Phosphoribosyl 1-pyrophosphate + quinolinate → CO2, carbon dioxide + Diphosphate, Pyrophosphate + Nicotinic acid ribonucleotide in the chloroplast. quinolinic acid phosphoribosyltransferase (EC 2.4.2.19), no gene assigned.
Subsystem: NAD synthesis

- Adenosine 5-triphosphate + D-Ribose 5-phosphate → Adenosine 5-monophosphate + H+, proton + 5-Phosphoribosyl 1-pyrophosphate in the chloroplast. R5P diphosphokinase (EC 2.7.6.1), encoded by ATBla_1_1G19640 or ATBla_1_1G38900 or ATBla_1_2G34640 or ATBla_1_2G43750.
Subsystem: PRPP synthesis

- Adenosine 5-triphosphate + D-Ribose → Adenosine 5-diphosphate + H+, proton + D-Ribose 5-phosphate in the chloroplast. Ribokinase (EC 2.7.1.15), encoded by ATBla_1_1G25900.
Subsystem: ADN salvage

- (R)-N6-lipoyl-L-lysyl-[protein] + 2-(alpha-Hydroxyethyl)thiamine diphosphate → ThPP, Thiamine pyrophosphate + (R)-N6-(S8-acetyldihydrolipoyl)-L-lysine residue in the chloroplast. Pyr dehydrogenase (EC 1.2.4.1), encoded by ATBla_1_1G10080 or ATBla_1_1G36830 or ATBla_1_2G33870.
- CoA + (R)-N6-(S8-acetyldihydrolipoyl)-L-lysine residue ⇌ [FA0705] CoA 2:0 [Acetyl coenzyme A] + (R)-N6-dihydrolipoyl-L-lysyl-(protein) in the chloroplast. DHL acetyltransferase (EC 2.3.1.12), encoded by ATBla_1_1G40540 or ATBla_1_3G34840.
Subsystem: pyruvate decarboxylation

- UDP-Glucose ⇌ UDP-alpha-D-galactose in the chloroplast. UDPG epimerase (EC 5.1.3.2), encoded by ATBla_1_2G38220.
Subsystem: MetaCyc:UDP-alpha-D-galactose biosynthesis

- UDP-Glucose ⇌ UDP-alpha-D-galactose in the chloroplast. UDPG epimerase (EC 5.1.3.2), encoded by ATBla_1_2G38220.
Subsystem: UDP-galactose synthesis

- sn-Glycerol 3-phosphate [chloroplast] + [FA0706] 16:0-acp [Hexadecanoyl-[acyl-carrier-protein]] [chloroplast] → holo-[acyl-carrier-protein] [chloroplast] + [GP1005] LPA(16:0/0:0) [chloroplastMembrane]. glycerol 3-phosphate acyltransferase (EC 2.3.1.15), encoded by ATBla_1_1G38730. PMID 16774646.
- sn-Glycerol 3-phosphate [chloroplast] + [FA0706] 18:1(9Z)-acp [Oleoyl-(acyl-carrier-protein)] [chloroplast] → holo-[acyl-carrier-protein] [chloroplast] + [GP1005] LPA(18:1(9Z)/0:0), prokaryotic [chloroplastMembrane]. glycerol 3-phosphate acyltransferase (EC 2.3.1.15), encoded by ATBla_1_1G38730. PMID 16774646.
Subsystem: lysophosphatidic acid synthesis, chloroplast

- [FA0706] 16:0-acp [Hexadecanoyl-[acyl-carrier-protein]] [chloroplast] + [GP1005] LPA(16:0/0:0) [chloroplastMembrane] → holo-[acyl-carrier-protein] [chloroplast] + [GP1001] PA(16:0/16:0) [chloroplastMembrane]. 1-acyl-sn-glycerol-3-phosphate acyltransferase (EC 2.3.1.n4), no gene assigned. PMID 15169931.
- [FA0706] 16:0-acp [Hexadecanoyl-[acyl-carrier-protein]] [chloroplast] + [GP1005] LPA(18:1(9Z)/0:0), prokaryotic [chloroplastMembrane] → holo-[acyl-carrier-protein] [chloroplast] + [GP1001] PA(18:1(9Z)/16:0), prokaryotic [chloroplastMembrane]. 1-acyl-sn-glycerol-3-phosphate acyltransferase (EC 2.3.1.n4), no gene assigned. PMID 15169931.
Subsystem: phosphatidic acid synthesis, chloroplast

- Cytidine triphosphate [chloroplast] + H+, proton [chloroplast] + [GP1001] PA(18:1(9Z)/16:0), prokaryotic [chloroplastMembrane] → Diphosphate, Pyrophosphate [chloroplast] + [GP1301] CDP-DG(18:1(9Z)/16:0), prokaryotic [chloroplastMembrane]. CDP-diacylglycerol synthase (EC 2.7.7.41), encoded by ATBla_1_2G44390 or ATBla_1_3G55800.
Subsystem: CDP-diacylglycerol synthesis, chloroplast

- sn-Glycerol 3-phosphate [chloroplast] + [GP1301] CDP-DG(18:1(9Z)/16:0), prokaryotic [chloroplastMembrane] → Cytidine 5-monophosphate [chloroplast] + H+, proton [chloroplast] + [GP0501] PGP(18:1(9Z)/16:0), prokaryotic [chloroplastMembrane]. phosphatidylglycerol-phosphate synthase (EC 2.7.8.5), encoded by ATBla_1_2G38400.
Subsystem: phosphatidylglycerophosphate synthesis, chloroplast

- UDP-6-sulfoquinovose [chloroplast] + [GL0201] DG(16:0/18:2(9Z,12Z)), eukaryotic [chloroplastMembrane] → Uridine diphosphate [chloroplast] + H+, proton [chloroplast] + [GL0501] SQDG(16:0/18:2(9Z,12Z)), eukaryotic [chloroplastMembrane]. sulfoquinovosyl transferase (EC 2.4.1.-), encoded by ATBla_1_5G10220.
- O2, oxygen [chloroplast] + 2 H+, proton [chloroplast] + 2 Reduced ferredoxin [chloroplast] + [GL0501] SQDG(16:0/18:2(9Z,12Z)), eukaryotic [chloroplastMembrane] → 2 H2O, water [chloroplast] + 2 Oxidized ferredoxin [chloroplast] + [GL0501] SQDG(16:0/18:3(9Z,12Z,15Z)), eukaryotic [chloroplastMembrane]. sn-2 acyl-lipid omega-3 desaturase, chloroplastic (EC 1.14.19.35), encoded by ATBla_1_3G19980 or ATBla_1_5G14400. PMID 15545277.
Subsystem: sulfolipid synthesis, eukaryotic pathway

- UDP-Glucose + H+, proton + Sulfite → H2O, water + UDP-6-sulfoquinovose in the chloroplast. UDP-sulfoquinovose synthase (EC 3.13.1.1), encoded by ATBla_1_4G39940.
Subsystem: MetaCyc:sulfoquinovosyl diacylglycerol biosynthesis

- H2O, water [chloroplast] + [GL0501] MGDG(18:2(9Z,12Z)_18:3(9Z,12Z,15Z)) [chloroplastMembrane] → H+, proton [chloroplast] + [FA0101] FA 18:3(9Z,12Z,15Z) [chloroplastMembrane] + [GL0401] MGMG(0:0/18:2(9Z,12Z)) [chloroplast]. heat Inducible Lipase (EC 3.1.1.-), no gene assigned.
Subsystem: lipid remodeling, heat shock stress

- O2, oxygen [chloroplast] + [FA0101] FA 18:3(9Z,12Z,15Z) [chloroplastMembrane] → [FA0200] FA 18:3;O2 [(9Z,11E,15Z)-(13S)-Hydroperoxyoctadeca-9,11,15-trienoate] [chloroplastMembrane]. 13-lipoperoxidase (EC 1.13.11.12), encoded by ATBla_1_1G60030 or ATBla_1_1G64760 or ATBla_1_3G41240.
Subsystem: MetaCyc:alpha-linolenate metabolites biosynthesis

- O2, oxygen [chloroplast] + [FA0101] FA 18:3(9Z,12Z,15Z) [chloroplastMembrane] → [FA0200] FA 18:3;O2 [(9Z,11E,15Z)-(13S)-Hydroperoxyoctadeca-9,11,15-trienoate] [chloroplastMembrane]. 13-lipoperoxidase (EC 1.13.11.12), encoded by ATBla_1_1G60030 or ATBla_1_1G64760 or ATBla_1_3G41240.
Subsystem: MetaCyc:traumatin and (Z)-3-hexen-1-yl acetate biosynthesis

- [PR0101] Isopentenyl_diphosphate + Dimethylallyl_diphosphate → Diphosphate, Pyrophosphate + Geranyl_diphosphate in the chloroplast. dimethylallyltranstransferase_d0 (EC 2.5.1.1), no gene assigned.
Subsystem: MetaCyc:geranyl diphosphate biosynthesis

- [PR0101] Isopentenyl_diphosphate + Dimethylallyl_diphosphate → Diphosphate, Pyrophosphate + Geranyl_diphosphate in the chloroplast. dimethylallyltranstransferase_d0 (EC 2.5.1.1), no gene assigned.
- [PR0101] Isopentenyl_diphosphate + Geranyl_diphosphate → Diphosphate, Pyrophosphate + [PR010301] trans_trans-Farnesyl_diphosphate in the chloroplast. (2E,6E)-farnesyl diphosphate synthase (EC 2.5.1.10), encoded by ATBla_1_3G23590 or ATBla_1_3G23620 or ATBla_1_3G38310 or (ATBla_1_2G18760 and ATBla_1_4G45340) or (ATBla_1_4G43670 and ATBla_1_4G45340).
Subsystem: MetaCyc:trans, trans-farnesyl diphosphate biosynthesis

- [PR0101] Isopentenyl_diphosphate + Geranyl_diphosphate → Diphosphate, Pyrophosphate + [PR010301] trans_trans-Farnesyl_diphosphate in the chloroplast. (2E,6E)-farnesyl diphosphate synthase (EC 2.5.1.10), encoded by ATBla_1_3G23590 or ATBla_1_3G23620 or ATBla_1_3G38310 or (ATBla_1_2G18760 and ATBla_1_4G45340) or (ATBla_1_4G43670 and ATBla_1_4G45340).
Subsystem: MetaCyc:polyisoprenoid biosynthesis

- [PR0101] Isopentenyl_diphosphate + [PR010301] trans_trans-Farnesyl_diphosphate ⇌ Diphosphate, Pyrophosphate + Geranylgeranyl_diphosphate in the chloroplast. geranylgeranyl pyrophosphate synthetase d0 (EC 2.5.1.29), encoded by ATBla_1_2G18760 or ATBla_1_3G23590 or ATBla_1_3G23620 or ATBla_1_3G38310 or ATBla_1_4G43670 or At1g17050 or At1g78510 or (ATBla_1_2G18760 and ATBla_1_4G45340) or (ATBla_1_4G43670 and ATBla_1_4G45340).
Subsystem: MetaCyc:geranylgeranyl diphosphate biosynthesis

- [PR0101] Isopentenyl_diphosphate + [PR010301] trans_trans-Farnesyl_diphosphate ⇌ Diphosphate, Pyrophosphate + Geranylgeranyl_diphosphate in the chloroplast. geranylgeranyl pyrophosphate synthetase d0 (EC 2.5.1.29), encoded by ATBla_1_2G18760 or ATBla_1_3G23590 or ATBla_1_3G23620 or ATBla_1_3G38310 or ATBla_1_4G43670 or At1g17050 or At1g78510 or (ATBla_1_2G18760 and ATBla_1_4G45340) or (ATBla_1_4G43670 and ATBla_1_4G45340).
Subsystem: MetaCyc:plaunotol biosynthesis

- Lycopene → delta-Carotene in the chloroplast. carotenoid psi-end group lyase (decyclizing); 5.5.1.18, encoded by ATBla_1_5G55740.
- delta-Carotene → alpha-Carotene in the chloroplast. carotenoid beta-end group lyase (decyclizing); 5.5.1.19, no gene assigned.
Subsystem: MetaCyc:alpha-carotene biosynthesis

- delta-Carotene → alpha-Carotene in the chloroplast. carotenoid beta-end group lyase (decyclizing); 5.5.1.19, no gene assigned.
Subsystem: MetaCyc:lutein biosynthesis

- H2O, water + Adenosine 5-triphosphate + Aspartate + Glutamine → Diphosphate, Pyrophosphate + Adenosine 5-monophosphate + Glutamate + H+, proton + L-Asparagine in the chloroplast. L-aspartate:L-glutamine amido-ligase (AMP-forming) (EC 6.3.5.4), no gene assigned.
Subsystem: MetaCyc:L-asparagine biosynthesis I

- Glutamine + H+, proton + Chorismate → Glutamate + 4-Amino-4-deoxychorismate in the chloroplast. chorismate:L-glutamine aminotransferase; 2.6.1.85, encoded by ATBla_1_2G28310.
- 4-Amino-4-deoxychorismate → Pyruvate + H+, proton + 4-Aminobenzoate; p-ABA in the chloroplast. 4-amino-4-deoxychorismate pyruvate-lyase; 4.1.3.38, encoded by (ATBla_1_2G29060 and ATBla_1_5G14530 and At1g24807 and At5g57890) or (ATBla_1_2G29060 and ATBla_1_5G14530 and At1g24909 and At5g57890) or (ATBla_1_2G29060 and ATBla_1_5G14530 and At1g25220 and At5g57890) or (ATBla_1_2G29060 and At1g24807 and At3g55870 and At5g57890) or (ATBla_1_2G29060 and At1g24909 and At3g55870 and At5g57890) or (ATBla_1_2G29060 and At1g25220 and At3g55870 and At5g57890).
Subsystem: MetaCyc:4-aminobenzoate biosynthesis I